Pathway: Ubiquinone and other terpenoid-quinone biosynthesis - Chlamydia psittaci C19/98
KEGG pathway chc00130
Organism: Chlamydia psittaci C19/98 (Prokaryotes > Bacteria > Chlamydiota > Chlamydia)
Projected from a reference pathway through KEGG orthologs, so not all of it need apply to this organism.
Class: Metabolism > Metabolism of cofactors and vitamins

[Reactions]
  4-Hydroxybenzoate + all-trans-Polyprenyl diphosphate => 4-Hydroxy-3-polyprenylbenzoate. all-trans-Polyprenyl diphosphate + 4-Hydroxybenzoate <=> 4-Hydroxy-3-polyprenylbenzoate + Diphosphate (R05000, EC 2.5.1.39). Catalysed by 4-hydroxybenzoate polyprenyltransferase: CPS0C_0568.
  2-Methoxy-6-all-trans-polyprenyl-1,4-benzoquinol => 5-Methoxy-2-methyl-3-(all-trans-polyprenyl)benzene-1,4-diol. S-Adenosyl-L-methionine + 2-Methoxy-6-all-trans-polyprenyl-1,4-benzoquinol <=> S-Adenosyl-L-homocysteine + 5-Methoxy-2-methyl-3-(all-trans-polyprenyl)benzene-1,4-diol (R09737, EC 2.1.1.201). Catalysed by demethylmenaquinone methyltransferase / 2-methoxy-6-polyprenyl-1,4-benzoquinol methylase: CPS0C_0258.
  Demethylmenaquinol => Menaquinol. Demethylmenaquinol + S-Adenosyl-L-methionine <=> Menaquinol + S-Adenosyl-L-homocysteine (R09736, EC 2.1.1.163). Catalysed by demethylmenaquinone methyltransferase / 2-methoxy-6-polyprenyl-1,4-benzoquinol methylase: CPS0C_0258.
  4-Hydroxy-3-polyprenylbenzoate => 2-Polyprenylphenol. 2-Polyprenylphenol + CO2 <=> 4-Hydroxy-3-polyprenylbenzoate (R04985, EC 4.1.1.98). Catalysed by flavin prenyltransferase: CPS0C_0569.
  3-[(1-Carboxyvinyl)oxy]benzoate => 6-Amino-6-deoxyfutalosine. S-Adenosyl-L-methionine + 3-[(1-Carboxyvinyl)oxy]benzoate + H2O <=> 6-Amino-6-deoxyfutalosine + L-Methionine + HCO3- (R10667, EC 2.5.1.120). Catalysed by aminodeoxyfutalosine synthase: CPS0C_0260.
  Dehypoxanthine futalosine => Cyclic dehypoxanthine futalosine. Dehypoxanthine futalosine + S-Adenosyl-L-methionine <=> Cyclic dehypoxanthine futalosine + 5'-Deoxyadenosine + L-Methionine (R08588, EC 1.21.98.1). Catalysed by cyclic dehypoxanthinyl futalosine synthase: CPS0C_0921.
  2-Polyprenyl-6-methoxy-1,4-benzoquinone + S-Adenosyl-L-methionine <=> 2-Polyprenyl-3-methyl-6-methoxy-1,4-benzoquinone + S-Adenosyl-L-homocysteine (R08774). Catalysed by demethylmenaquinone methyltransferase / 2-methoxy-6-polyprenyl-1,4-benzoquinol methylase: CPS0C_0258.
